91892.16 (emmamglass/PATHGENN): Inositol phosphate metabolism
Organism: Legionella pneumophila subsp. fraseri
9 reactions and 9 genes.
The model file names no subsystems; reactions are grouped by the subsystem or pathway that their identifiers have in BiGG, VMH, KEGG or MetaCyc, so a group may be only a fragment of its pathway.
The model names genes by KEGG entries, such as lpn:lpg1748. These are probably homologs, not this organism's own genes.

reaction | equation | compartment | EC | gene rule | PMID
rxn30897_c: 1D-myo-Inositol 1-phosphate phosphohydrolase | Inositol 1-phosphate + H2O → L-Inositol + Phosphate | cytosol | 3.1.3.25 | lpn:lpg1748 | -
rxn28169_c: 1D-myo-Inositol 4-phosphate phosphohydrolase | Inositol 4-phosphate + H2O → Phosphate + L-Inositol | cytosol | 3.1.3.25 | lpn:lpg1748 | -
rxn16800_c: Scyllo-Inositol:Nad+ Oxidoreductase | scyllo-Inositol + NAD ⇌ 2-Inosose + NADH + H+ | cytosol | 1.1.1.-, 1.1.1.370 | ntr:B0W44_10810 | -
rxn02007_c: 2,4,6/3,5-Pentahydroxycyclohexanone hydro-lyase | 2-Inosose → DKDI + H2O | cytosol | 4.2.1.44 | lpu:LPE509_01546 | -
rxn16513_c: CDP-1L-myo-inositol:1L-myo-inositol 1-phosphate myo-inositolphosphotransferase | 5'-O-{[({[(1R,2S,3R,4R,5S,6S)-2,3,4,5,6-pentahydroxycyclohexyl]oxy}phosphinato)oxy]phosphinato}cytidine + Inositol 3-phosphate → (1R,2S,3R,4R,5S,6S)-2,3,4,5,6-pentahydroxycyclohexyl (1S,2R,3S,4S,5R,6R)-2,3,4,6-tetrahydroxy-5-(phosphonatooxy)cyclohexyl phosphate + CMP + H+ | cytosol | 2.7.8.34 | tmm:Tmari_1424 or tna:CTN_1075 | -
rxn03023_c: ATP:5-dehydro-2-deoxy-D-gluconate 6-phosphotransferase | 5-Dehydro-2-deoxy-D-gluconate + ATP ⇌ DKHP + ADP + H+ | cytosol | 2.7.1.92 | lpc:LPC_1081 | -
rxn28543_c: Myo-Inositol-Hexaphosphate 3-Phosphohydrolase | Phytate + H2O ⇌ Inositol 1,2,4,5,6-pentakisphosphate + Phosphate | cytosol | 3.1.3.62, 3.1.3.8 | hao:PCC7418_2684 | -
rxn16798_c: D-Chiro-Inositol:Nad+ Oxidoreductase | (+)-chiro-inositol + NAD ⇌ (2R,3R,4S,5S,6R)-2,3,4,5,6-pentahydroxycyclohexanone + NADH + H+ | cytosol | 1.1.1.18, 1.1.1.369 | lpo:LPO_1688 | -
rxn12147_c: 3D-(3,5/4)-Trihydroxycyclohexane-1,2-Dione Acylhydrolase (Decyclizing) | 5-Deoxy glucuronic acid + H+ → H2O + DKDI | cytosol | 3.7.1.-, 3.7.1.22 | lpc:LPC_1080 | -

Genes: lpn:lpg1748, ntr:B0W44_10810, tmm:Tmari_1424, tna:CTN_1075, lpc:LPC_1081, hao:PCC7418_2684, lpo:LPO_1688, lpu:LPE509_01546, lpc:LPC_1080